Lipopolysaccharide Biosynthesis / Recycling in Escherichia coli (genome 562.15196)
Subsystem of BiGGr 562_15196, a genome-scale metabolic model of Escherichia coli (genome 562.15196). It holds 22 reactions and 23 genes.
The model file names no subsystems; reactions are grouped by the subsystem or pathway that their identifiers have in BiGG, VMH, KEGG or MetaCyc, so a group may be only a fragment of its pathway.

reaction | equation | compartment | EC | gene rule | PMID
Tetraacyldisaccharide 4'kinase | ATP(4-) + 2,3,2',3'-tetrakis(3-hydroxytetradecanoyl)-alpha-D-glucosaminyl-1,6-beta-D-glucosamine 1-phosphate(2-) => ADP(3-) + hydron + lipid IVA(4-) | cytosol | 2.7.1.130 | AOILFCCJ_04412 | -
D-glycero-D-manno-hepose 1-phosphate adenyltransferase | ATP(4-) + D-glycero-beta-D-manno-heptose 1-phosphate(2-) + hydron => ADP-D-glycero-beta-D-manno-heptose(2-) + diphosphate(3-) | cytosol | 2.7.7.70 | AOILFCCJ_02194 | -
ADP-D-glycero-D-manno-heptose epimerase | ADP-D-glycero-beta-D-manno-heptose(2-) => ADP-L-glycero-beta-D-manno-heptose(2-) | cytosol | 5.1.3.20 | AOILFCCJ_01589 | -
heptosyltransferase I (LPS core synthesis) | ADP-L-glycero-beta-D-manno-heptose(2-) + (Kdo)2-lipid A(6-) (E. coli) => ADP(3-) + hydron + heptosyl-(KDO)2-lipid A(6-) | cytosol | 2.4 | AOILFCCJ_01587 | -
3-deoxy-D-manno-octulosonic acid transferase | CMP-3-deoxy-beta-D-manno-octulosonate(2-) + lipid IVA(4-) => cytidine 5'-monophosphate(2-) + hydron + (KDO)-lipid IVA(5-) | cytosol | 2.4.99.12 | AOILFCCJ_01577 | -
3-deoxy-D-manno-octulosonic acid transferase | CMP-3-deoxy-beta-D-manno-octulosonate(2-) + (KDO)-lipid IVA(5-) => cytidine 5'-monophosphate(2-) + hydron + (KDO)2-lipid IVA(6-) | cytosol | 2.4.99.13 | AOILFCCJ_01577 | -
sedoheptulose 7-phosphate isomerase | sedoheptulose 7-phosphate(2-) => D-glycero-D-manno-heptose 7-phosphate(2-) | cytosol | 5.3.1.28 | AOILFCCJ_00503 | -
D-glycero-D-manno-heptose 7-phosphate kinase | ATP(4-) + D-glycero-D-manno-heptose 7-phosphate(2-) => ADP(3-) + D-glycero-beta-D-manno-heptose 1,7-bisphosphate(4-) + hydron | cytosol | - | AOILFCCJ_02194 | -
D-glycero-D-manno-heptose 1,7-bisphosphate phosphatase | D-glycero-beta-D-manno-heptose 1,7-bisphosphate(4-) + H2O => D-glycero-beta-D-manno-heptose 1-phosphate(2-) + phosphate | cytosol | - | AOILFCCJ_00533 | -
3-deoxy -D-manno-octulosonic -acid 8-phosphate synthase | aldehydo-D-arabinose 5-phosphate(2-) + H2O + phosphonatoenolpyruvate => 3-deoxy-alpha-D-manno-2-octulosonate-8-phosphate(3-) + phosphate | cytosol | 2.5.1.55 | AOILFCCJ_04123 | -
3-deoxy-manno-octulosonate-8-phosphatase | H2O + 3-deoxy-alpha-D-manno-2-octulosonate-8-phosphate(3-) => 3-deoxy-alpha-D-manno-oct-2-ulosonate + phosphate | cytosol | 3.1.3.45 | AOILFCCJ_02046 | -
3-deoxy-manno-octulosonate cytidylyltransferase | CTP(4-) + 3-deoxy-alpha-D-manno-oct-2-ulosonate => CMP-3-deoxy-beta-D-manno-octulosonate(2-) + diphosphate(3-) | cytosol | 2.7.7.38 | AOILFCCJ_04409 | -
UDP-3-O-acetylglucosamine deacetylase | H2O + UDP-3-O-[(3R)-3-hydroxytetradecanoyl]-N-acetylglucosamine(2-) => acetate + UDP-3-O-[(3R)-3-hydroxytetradecanoyl]-alpha-D-glucosamine(1-) | cytosol | 3.5.1.108 | AOILFCCJ_00638 | -
lipid A transport via ABC system (periplasm) | ATP(4-) [cytosol] + H2O [cytosol] + (Kdo)2-lipid A(6-) (E. coli) [cytosol] => ADP(3-) [cytosol] + hydron [cytosol] + (Kdo)2-lipid A(6-) (E. coli) [periplasm] + phosphate [cytosol] | several | - | AOILFCCJ_04413 | -
lipid A transport via ABC system (periplasm to extracellular) | ATP(4-) [cytosol] + H2O [cytosol] + (Kdo)2-lipid A(6-) (E. coli) [periplasm] => ADP(3-) [cytosol] + hydron [cytosol] + (Kdo)2-lipid A(6-) (E. coli) [extracellular space] + phosphate [cytosol] | several | - | AOILFCCJ_00881 and AOILFCCJ_00882 and AOILFCCJ_02045 and AOILFCCJ_02043 and AOILFCCJ_02044 and AOILFCCJ_00679 and AOILFCCJ_04745 | -
enterobacterial common antigen transferase (flippase, cytoplasm to periplasm) | alpha-D-FucNAc4-(1->4)-beta-D-ManNAcA-(1->4)-D-GlcNAc-undecaprenyl diphosphate(3-) [cytosol] => alpha-D-FucNAc4-(1->4)-beta-D-ManNAcA-(1->4)-D-GlcNAc-undecaprenyl diphosphate(3-) [periplasm] | several | - | AOILFCCJ_01381 | -
UDP-glucuronate C-4'' decarboxylase | NAD(1-) + UDP-alpha-D-glucuronate(3-) => CO2 + NADH(2-) + UDP-beta-L-threo-pentopyranos-4-ulose(2-) | cytosol | 1.1.1.305 | AOILFCCJ_03055 | -
UDP-4''-ketopentose:UDP-4-amino-4-deoxy-L-arabinose aminotransferase | L-glutamate(1-) + UDP-beta-L-threo-pentopyranos-4-ulose(2-) <=> 2-oxoglutarate(2-) + UDP-4-amino-4-deoxy-beta-L-arabinopyranose(1-) | cytosol | 2.6.1.87 | AOILFCCJ_03057 | -
UDP-L-Ara4N formyltransferase | (6R)-10-formyltetrahydrofolate(2-) + UDP-4-amino-4-deoxy-beta-L-arabinopyranose(1-) => hydron + (6S)-5,6,7,8-tetrahydrofolate(2-) + UDP-4-deoxy-4-formamido-beta-L-arabinopyranose(2-) | cytosol | 2.1.2.13 | AOILFCCJ_03055 | -
undecaprenyl phosphate transport (cytoplasm to periplasm) | ditrans,polycis-undecaprenyl phosphate(2-) [periplasm] => ditrans,polycis-undecaprenyl phosphate(2-) [cytosol] | several | - | - | -
KDO(2)-lipid IV A transport via ABC system (periplasm to extracellular) | ATP(4-) [cytosol] + H2O [cytosol] + (KDO)2-lipid IVA(6-) [periplasm] => ADP(3-) [cytosol] + hydron [cytosol] + (KDO)2-lipid IVA(6-) [extracellular space] + phosphate [cytosol] | several | - | AOILFCCJ_00881 and AOILFCCJ_00882 and AOILFCCJ_02045 and AOILFCCJ_02043 and AOILFCCJ_02044 and AOILFCCJ_00679 and AOILFCCJ_04745 | -
3-hydroxybenzoyl-CoA thioesterase | 3-hydroxybenzoyl-CoA(4-) + H2O => 3-hydroxybenzoic acid + coenzyme A(4-) | cytosol | - | AOILFCCJ_00207 | -